Carbohydrates and related molecules in an organism or community that the file does not name
Subsystem of SRR9220216.asm1 (Gibbons-Lab/2021_microbiome_course_data), a genome-scale metabolic model of an organism or community that the file does not name. It holds 16 reactions and 13 genes.
The model file names no subsystems; reactions are grouped by the subsystem or pathway that their identifiers have in BiGG, VMH, KEGG or MetaCyc, so a group may be only a fragment of its pathway.

- H2O + NAD+ + Propanal -> 2 H+ + NADH + Propionate (n-C3:0) in the cytosol. Aldehyde dehydrogenase  propanal  NAD, encoded by k141_265_51.
- Aminoacetaldehyde C2H5NO + H2O + NAD+ -> Glycine + 2 H+ + NADH in the cytosol. Aldehyde dehydrogenase  aminoacetaldehyde  NAD, encoded by k141_265_51.
- H2O + NAD+ + Pentanal -> 2 H+ + NADH + Pentanoate in the cytosol. Aldehyde dehydrogenase  pentanal  NAD (EC 1.2.1.19, 1.2.1.24, 1.2.1.3), encoded by k141_265_51.
- H2O + Hexanal + NAD+ -> 2 H+ + Hexanoate (n-C6:0) + NADH in the cytosol. Aldehyde dehydrogenase  hexanal  NAD (EC 1.2.1.3, 1.2.1.36, 1.2.1.48, 1.2.1.5), encoded by k141_265_51.
- Cellobiose + H2O -> 2 D-Glucose in the extracellular space. Beta glucosidase  cellobiose (EC 3.2.1.21, 3.2.1.74), encoded by k141_123_24 or k141_71_55.
- H2O + Alpha Methyl D glucoside -> D-Glucose + Methanol in the extracellular space. Beta glucosidase  methyl alpha D glucoside (EC 3.2.1.21), encoded by k141_71_55.
- H2O + Beta Methylglucoside -> D-Glucose + Methanol in the extracellular space. Beta glucosidase (EC 3.2.1.21), encoded by k141_71_55.
- D Galactarate -> 5 Dehydro 4 deoxy D glucarate + H2O in the cytosol. Galactarate dehydratase (EC 4.2.1.42), encoded by k141_217_30.
- 5 Dehydro 4 deoxy D glucarate -> 2 Hydroxy 3 oxopropanoate + Pyruvate in the cytosol. 5 dehydro 4 deoxyglucarate aldolase (EC 4.1.2.20), no gene assigned.
- (R)-Glycerate + NAD+ <-> 2 Hydroxy 3 oxopropanoate + H+ + NADH in the cytosol. 2 hydroxy 3 oxopropionate reductase  NAD (EC 1.1.1.60), encoded by k141_217_27.
- D-Glucarate -> 5 Dehydro 4 deoxy D glucarate + H2O in the cytosol. Glucarate dehydratase (EC 4.2.1.40), encoded by k141_271_89.
- 2 Glyoxylate + H+ -> 2 Hydroxy 3 oxopropanoate + CO2 in the cytosol. Glyoxalate carboligase (EC 4.1.1.47), encoded by k141_103_128.
- 2-Inosose + ATP -> ADP + Dihydroxyacetone phosphate + 2 H+ + Malonate semialdehyde in the cytosol. Inositol catabolic reactions  lumped, encoded by k141_217_41.
- Beta D glucose 6 phosphate <-> Beta D Glucose 1 phosphate in the cytosol. B phosphoglucomutase (EC 5.4.2.6), encoded by k141_171_42 or k141_265_63.
- H2O + Salicin 6-phosphate -> 2 Hydroxymethyl phenol + D-Glucose 6-phosphate in the cytosol. Salicin 6 phosphate glucohydrolase (EC 3.2.1.86), encoded by k141_113_24 or k141_119_42 or k141_123_24 or (k141_119_42 and k141_123_24).
- H+ + L-tartrate -> CO2 + (R)-Glycerate in the cytosol. Tartrate decarboxylase (EC 4.1.1.73), encoded by k141_119_107.